# Sulfur cycle - Pedobacter gandavensis
KEGG pathway pgj01320
Organism: Pedobacter gandavensis (Prokaryotes > Bacteria > Bacteroidota > Pedobacter)
The steps and any description are KEGG's general ones. This genome's genes are matched to them by orthology.
Class: Pathway map

Assimilatory sulfate reduction, sulfate => H2S (module M00176, complete in this genome)
1. Sulfate => Adenylyl sulfate. ATP + Sulfate <=> Diphosphate + Adenylyl sulfate (R00529, EC 2.7.7.4). Catalysed by sulfate adenylyltransferase subunit 1: QG516_09070; sulfate adenylyltransferase subunit 2: cysD (QG516_09075).
2. Adenylyl sulfate => 3'-Phosphoadenylyl sulfate. ATP + Adenylyl sulfate <=> ADP + 3'-Phosphoadenylyl sulfate (R00509, EC 2.7.1.25). Catalysed by adenylylsulfate kinase: QG516_13300.
3. 3'-Phosphoadenylyl sulfate => Sulfite. Thioredoxin + 3'-Phosphoadenylyl sulfate <=> Thioredoxin disulfide + Sulfite + Adenosine 3',5'-bisphosphate (R02021, EC 1.8.4.8). Catalysed by phosphoadenosine phosphosulfate reductase: QG516_09080.
4. Sulfite => Hydrogen sulfide. Hydrogen sulfide + 6 Oxidized ferredoxin + 3 H2O <=> Sulfite + 6 Reduced ferredoxin + 6 H+ (R00859, EC 1.8.7.1). Catalysed by sulfite reductase (ferredoxin): QG516_09095.

Further reactions
Thiosulfate => Tetrathionate. 2 Thiosulfate + 2 Ferricytochrome c <=> Tetrathionate + 2 Ferrocytochrome c (R00029, EC 1.8.2.2). Catalysed by thiosulfate dehydrogenase: QG516_22135.
Hydrogen sulfide => L-Cysteine. O-Acetyl-L-serine + Hydrogen sulfide <=> L-Cysteine + Acetate (R00897, EC 2.5.1.47). Catalysed by cysteine synthase: QG516_01430.

Modules complete in this genome
Cysteine biosynthesis, serine => cysteine (M00021)
Assimilatory sulfate reduction, sulfate => H2S (M00176)
